Valine, leucine and isoleucine degradation in Dictyoglomus thermophilum H-6-12
Subsystem of KBase model GCF_000020965.1, a genome-scale metabolic model of Dictyoglomus thermophilum H-6-12. It holds 3 reactions and 1 gene.
The model file names no subsystems; reactions are grouped by the subsystem or pathway that their identifiers have in BiGG, VMH, KEGG or MetaCyc, so a group may be only a fragment of its pathway.

1. L-Isoleucine:2-oxoglutarate aminotransferase, EC 2.6.1.42
   2-Oxoglutarate + L-Isoleucine <-> L-Glutamate + 3MOP  (cytosol)
   Genes: DICTH_RS06020
   KEGG R02199

2. L-Valine:2-oxoglutarate aminotransferase, EC 2.6.1.42, 2.6.1.6
   2-Oxoglutarate + L-Valine <-> L-Glutamate + 3-Methyl-2-oxobutanoate  (cytosol)
   Genes: DICTH_RS06020
   KEGG R01214

3. L-Leucine:2-oxoglutarate aminotransferase, EC 2.6.1.42, 2.6.1.6, 2.6.1.67
   2-Oxoglutarate + L-Leucine <-> L-Glutamate + 4MOP  (cytosol)
   Genes: DICTH_RS06020
   KEGG R01090